Valine, leucine, and isoleucine metabolism in Escherichia coli KTE131
Subsystem of AGORA2 Escherichia coli KTE131, a genome-scale metabolic model of Escherichia coli KTE131, version 2.01. It holds 31 reactions and 40 genes.

- 2 isobutyryl-CoA(4-) + O2 => 2 2-Methylprop-2-enoyl-CoA + 2 H2O in the cytosol. acyl-CoA dehydrogenase (Isobutiryl-CoA) (EC 1.3.8.1), encoded by WIU_RS21575.
- L-leucine <=> (3R)-beta-Leucine in the cytosol. (2S)-alpha-Leucine 2,3-aminomutase, encoded by WIU_RS11715 or WP_001298341.1.
- (R)-2,3-Dihydroxy-3-methylbutanoate => 3-methyl-2-oxobutanoate + H2O in the cytosol. dihydroxy-acid dehydratase (2,3-dihydroxy-3-methylbutanoate) (EC 4.2.1.9), encoded by 1169385.3.3981.peg.
- 3-Carboxy-3-hydroxy-4-methylpentanoate + CoA + H+ <=> 3-methyl-2-oxobutanoate + Acetyl-CoA + H2O in the cytosol. 3-methyl-2-oxobutanoate synthase (EC 2.3.3.13, 4.1.3.12), encoded by 1169385.3.116.peg.
- 2-Oxoglutarate + L-valine <=> 3-methyl-2-oxobutanoate + L-glutamate in the cytosol. Valine Transaminase (EC 2.6.1.42, 2.6.1.6), encoded by 1169385.3.3980_18.peg.
- Pyruvate + L-valine <=> 3-methyl-2-oxobutanoate + L-alanine in the cytosol. Valine-pyruvate aminotransferase, reversible (EC 2.6.1.66), encoded by 1169385.3.3757.peg.
- 2-Oxoglutarate + L-isoleucine <=> 3-methyl-2-oxopentanoate + L-glutamate in the cytosol. Isoleucine Transaminase (EC 2.6.1.42), encoded by 1169385.3.3980_18.peg.
- 3-methyl-2-oxopentanoate + CoA + NAD+ => 2-methylbutanoyl-CoA(4-) + CO2 + NADH in the cytosol. 2-oxoisovalerate dehydrogenase (acylating; 3-methyl-2-oxopentanoate) (EC 1.2.1.25), no gene assigned.
- 2 2-methylbutanoyl-CoA(4-) + O2 => 2 2-methylcrotonoyl-CoA(4-) + 2 H2O in the cytosol. (S)-2-methylbutanoyl-CoA:oxygen 2,3-oxidoreductase (EC 1.3.8.1), encoded by WIU_RS21575.
- 2-Oxoglutarate + L-leucine <=> 4-methyl-2-oxopentanoate + L-glutamate in the cytosol. Leucine Transaminase (EC 2.6.1.42, 2.6.1.6, 2.6.1.67), encoded by 1169385.3.3980_18.peg.
- 4-methyl-2-oxopentanoate + CoA + NAD+ <=> CO2 + Isovaleryl-CoA + NADH in the cytosol. 2-oxoisovalerate dehydrogenase (acylating; 4-methyl-2-oxopentaoate) (EC 1.2.1.25), no gene assigned.
- 3-hydroxy-2-methylpropanoate + NAD+ => 2-methyl-3-oxopropanoate + H+ + NADH in the cytosol. 3 hydroxyisobutyrate dehydrogenase (EC 1.1.1.31), encoded by WIU_RS03695 or WIU_RS11360.
- D-erythro-3-Methylmalate + NAD+ => 2-Oxobutanoate + CO2 + NADH in the cytosol. (2R,3S)-3-methylmalate:NAD+ oxidoreductase, encoded by 1169385.3.115.peg.
- 2-Oxobutanoate + Hydroxy ethyl Thiamin diphosphate <=> (S)-2-Aceto-2-hydroxybutanoate + Thiamine diphosphate in the cytosol. (S)-2-Aceto-2-hydroxybutanoate pyruvate-lyase (carboxylating) (EC 2.2.1.6), encoded by 1169385.3.120_6.peg or 1169385.3.121_7.peg or 1169385.3.3877_7.peg or 1169385.3.3878_6.peg or 1169385.3.3971_7.peg or 1169385.3.3978_6.peg or 1169385.3.3979_7.peg.
- (S)-2-Aceto-2-hydroxybutanoate <=> (R)-3-Hydroxy-3-methyl-2-oxopentanoate in the cytosol. (S)-2-Aceto-2-hydroxybutanoate isomerase (EC 1.1.1.86, 5.4.99.3), encoded by (WIU_RS04145 or WP_000024951.1) or (WP_000024951.1 or WIU_RS04145).
- (R)-2,3-Dihydroxy-3-methylpentanoate + NADP+ <=> (R)-3-Hydroxy-3-methyl-2-oxopentanoate + H+ + NADPH in the cytosol. (R)-2,3-Dihydroxy-3-methylpentanoate:NADP+ oxidoreductase (EC 1.1.1.86), encoded by (WIU_RS04145 or WP_000024951.1) or (WIU_RS04145 or WP_000024951.1).
- (S)-2-Aceto-2-hydroxybutanoate + H+ + NADPH <=> (R)-2,3-Dihydroxy-3-methylpentanoate + NADP+ in the cytosol. ketol-acid reductoisomerase (2-Acetolactate) (EC 1.1.1.86), encoded by 1169385.3.3984.peg.
- (R)-2,3-Dihydroxy-3-methylpentanoate => 3-methyl-2-oxopentanoate + H2O in the cytosol. Dihydroxy-acid dehydratase (2,3-dihydroxy-3-methylpentanoate) (EC 4.2.1.9), encoded by 1169385.3.3981.peg.
- H+ + Pyruvate + Thiamine diphosphate => CO2 + Hydroxy ethyl Thiamin diphosphate in the cytosol. pyruvatethiamin diphosphate acetaldehydetransferase (EC 2.2.1.6), encoded by ((WIU_RS04175 or WIU_RS22395 or WIU_RS04635) and (WIU_RS0124290 or WIU_RS0124285 or WIU_RS04170 or WIU_RS22390 or WP_001252744.1 or WIU_RS04640)) or WIU_RS22205 or (WP_000751617.1 or WP_001315617.1 or WP_000168499.1).
- (S)-2-Acetolactate + Thiamine diphosphate <=> Hydroxy ethyl Thiamin diphosphate + Pyruvate in the cytosol. 2-Acetolactate pyruvate-lyase (carboxylating) (EC 2.2.1.6), encoded by 1169385.3.120_6.peg or 1169385.3.121_7.peg or 1169385.3.3877_7.peg or 1169385.3.3878_6.peg or 1169385.3.3971_7.peg or 1169385.3.3978_6.peg or 1169385.3.3979_7.peg.
- H+ + 2 Pyruvate => (S)-2-Acetolactate + CO2 in the cytosol. acetolactate synthase (EC 2.2.1.6), encoded by WP_000168499.1 or WP_001315617.1 or WP_000751617.1.
- (S)-2-Acetolactate <=> 2-Oxo-3-hydroxyisovalerate in the cytosol. (S)-2-Acetolactate isomerase (EC 5.4.99.3, 1.1.1.86), encoded by 1169385.3.3984.peg.
- (R)-2,3-Dihydroxy-3-methylbutanoate + NADP+ <=> 2-Oxo-3-hydroxyisovalerate + H+ + NADPH in the cytosol. ketol-acid reductoisomerase (2,3-dihydroxy-3-methylbutanoate) (EC 1.1.1.86), encoded by 1169385.3.3984.peg.
- (R)-2,3-Dihydroxy-3-methylbutanoate + NADP+ <=> (S)-2-Acetolactate + H+ + NADPH in the cytosol. ketol-acid reductoisomerase (2,3-dihydroxy-3-methylbutanoate) (EC 1.1.1.86), encoded by 1169385.3.3984.peg.
- S-Acetyldihydrolipoamide + Thiamine diphosphate => Hydroxy ethyl Thiamin diphosphate + lipoamide in the cytosol. Lipoamide synthase (EC 1.2.4.1), encoded by WIU_RS22205.
- 3-Carboxy-2-hydroxy-4-methylpentanoate + NAD+ <=> 3-Carboxy-4-methyl-2-oxopentanoate + H+ + NADH in the cytosol. 3-isopropylmalate dehydrogenase (EC 1.1.1.85), encoded by 1169385.3.115.peg.
- 3-Carboxy-4-methyl-2-oxopentanoate + H+ => 4-methyl-2-oxopentanoate + CO2 in the cytosol. 2-Oxo-4-methyl-3-carboxypentanoate decarboxylation (EC 1.1.1.85), no gene assigned.
- 3-Carboxy-2-hydroxy-4-methylpentanoate <=> 2-Isopropylmaleate + H2O in the cytosol. 3-isopropylmalate dehydratase (EC 4.2.1.33), encoded by 1169385.3.113_16.peg or 1169385.3.114_15.peg.
- 2-Isopropylmaleate + H2O <=> 3-Carboxy-3-hydroxy-4-methylpentanoate in the cytosol. 2-isopropylmalate hydratase (EC 4.2.1.33), encoded by 1169385.3.113_16.peg or 1169385.3.114_15.peg.
- 2-methylacetoacetyl-CoA(4-) + CoA => Acetyl-CoA + Propanoyl-CoA in the cytosol. 2-Methylacetyl-CoA thiolase (EC 2.3.1.16), encoded by WIU_RS11355 or WP_000438744.1 or WIU_RS03700 or WP_000531977.1 or WIU_RS11920.
- L-erythro-3-Methylmalyl-CoA <=> H2O + H+ + Mesaconyl-CoA in the cytosol. (2R,3S)-2-methylmalyl-CoA hydro-lyase (2-methylfumaryl-CoA-forming), encoded by WIU_RS11360 or WIU_RS03695.

Genes: WIU_RS04145, WP_000024951.1, 1169385.3.116.peg, 1169385.3.120_6.peg, 1169385.3.121_7.peg, 1169385.3.3877_7.peg, 1169385.3.3878_6.peg, 1169385.3.3971_7.peg, 1169385.3.3978_6.peg, 1169385.3.3979_7.peg, WP_000168499.1, WP_001315617.1, WP_000751617.1, WIU_RS04175, WIU_RS22395, WIU_RS04635, WIU_RS0124290, WIU_RS0124285, WIU_RS04170, WIU_RS22390, WP_001252744.1, WIU_RS04640, WIU_RS22205, WIU_RS21575, 1169385.3.3984.peg, WIU_RS11715, WP_001298341.1, 1169385.3.3981.peg, WIU_RS03695, WIU_RS11360, 1169385.3.3980_18.peg, 1169385.3.115.peg, 1169385.3.113_16.peg, 1169385.3.114_15.peg, WIU_RS11355, WP_000438744.1, WIU_RS03700, WP_000531977.1, WIU_RS11920, 1169385.3.3757.peg